A KEGG organism pathway
Organism: Alicyclobacillus acidocaldarius subsp. acidocaldarius Tc-4-1 (Prokaryotes > Bacteria > Bacilli > Alicyclobacillus)
Projected from a reference pathway through KEGG orthologs, so not all of it need apply to this organism.

## Reaction sequence 1
1) L-Valine <=> 3-Methyl-2-oxobutanoic acid. L-Valine + 2-Oxoglutarate <=> 3-Methyl-2-oxobutanoic acid + L-Glutamate (R01214, EC 2.6.1.42). Catalysed by branched-chain amino acid aminotransferase: ilvE (TC41_2358).
2) 3-Methyl-2-oxobutanoic acid => 2-Dehydropantoate. 5,10-Methylenetetrahydrofolate + 3-Methyl-2-oxobutanoic acid + H2O <=> Tetrahydrofolate + 2-Dehydropantoate (R01226, EC 2.1.2.11). Catalysed by 3-methyl-2-oxobutanoate hydroxymethyltransferase: panB (TC41_2902).
3) 2-Dehydropantoate <=> (R)-Pantoate. (R)-Pantoate + NADP+ <=> 2-Dehydropantoate + NADPH + H+ (R02472, EC 1.1.1.169). Catalysed by 2-dehydropantoate 2-reductase: panE (TC41_3206).
4) New starting compound: L-Aspartate => beta-Alanine. L-Aspartate <=> beta-Alanine + CO2 (R00489, EC 4.1.1.11). Catalysed by aspartate 1-decarboxylase: panD (TC41_2067), panD (TC41_0405).
5) (R)-Pantoate + beta-Alanine => Pantothenate. ATP + (R)-Pantoate + beta-Alanine <=> AMP + Diphosphate + Pantothenate (R02473, EC 6.3.2.1). Catalysed by pantoate--beta-alanine ligase: panC (TC41_2901).

## Reaction sequence 2
1) Pantothenate => D-4'-Phosphopantothenate. ATP + Pantothenate <=> ADP + D-4'-Phosphopantothenate (R03018, EC 2.7.1.33). Catalysed by type I pantothenate kinase: coaA (TC41_2562).
2) D-4'-Phosphopantothenate => (R)-4'-Phosphopantothenoyl-L-cysteine. CTP + D-4'-Phosphopantothenate + L-Cysteine <=> CMP + Diphosphate + (R)-4'-Phosphopantothenoyl-L-cysteine (R04231, EC 6.3.2.5). Catalysed by phosphopantothenoylcysteine decarboxylase / phosphopantothenate---cysteine ligase: coaBC (TC41_1246).
3) (R)-4'-Phosphopantothenoyl-L-cysteine => Pantetheine 4'-phosphate. (R)-4'-Phosphopantothenoyl-L-cysteine <=> Pantetheine 4'-phosphate + CO2 (R03269, EC 4.1.1.36). Catalysed by phosphopantothenoylcysteine decarboxylase / phosphopantothenate---cysteine ligase: coaBC.
4) Pantetheine 4'-phosphate <=> Dephospho-CoA. ATP + Pantetheine 4'-phosphate <=> Diphosphate + Dephospho-CoA (R03035, EC 2.7.7.3). Catalysed by pantetheine-phosphate adenylyltransferase: coaD (TC41_1265).
5) Dephospho-CoA => CoA. ATP + Dephospho-CoA <=> ADP + CoA (R00130, EC 2.7.1.24). Catalysed by dephospho-CoA kinase: coaE (TC41_2626).

## Further reactions
  3-Aminopropanal => beta-Alanine. 3-Aminopropanal + NAD+ + H2O <=> beta-Alanine + NADH + H+ (R00904, EC 1.2.1.3). Catalysed by aldehyde dehydrogenase (NAD+): betB (TC41_0193), TC41_0723, TC41_1093, TC41_2804.
  CoA + Apo-[acyl-carrier protein] => Acyl-carrier protein + Adenosine 3',5'-bisphosphate. CoA + Apo-[acyl-carrier protein] <=> Adenosine 3',5'-bisphosphate + Acyl-carrier protein (R01625, EC 2.7.8.7). Catalysed by holo-[acyl-carrier protein] synthase: TC41_0479.
  Pyruvate => (S)-2-Acetolactate. (S)-2-Acetolactate + CO2 <=> 2 Pyruvate (R00226, EC 2.2.1.6). Catalysed by acetolactate synthase I/II/III large subunit: ilvB (TC41_2355); acetolactate synthase I/III small subunit: ilvH (TC41_2354).
  (S)-2-Acetolactate => (R)-2,3-Dihydroxy-3-methylbutanoate. (R)-2,3-Dihydroxy-3-methylbutanoate + NADP+ <=> (S)-2-Acetolactate + NADPH + H+ (R04439, EC 1.1.1.86). Catalysed by ketol-acid reductoisomerase: ilvC (TC41_2353).
  (R)-2,3-Dihydroxy-3-methylbutanoate => 3-Methyl-2-oxobutanoic acid. (R)-2,3-Dihydroxy-3-methylbutanoate <=> 3-Methyl-2-oxobutanoic acid + H2O (R04441, EC 4.2.1.9). Catalysed by dihydroxy-acid dehydratase: ilvD (TC41_2356).
  5,6-Dihydrouracil <=> Uracil. 5,6-Dihydrouracil + NAD+ <=> Uracil + NADH + H+ (R00977, EC 1.3.1.1). Catalysed by dihydropyrimidine dehydrogenase (NAD+) subunit PreA: TC41_2982.
  3-Ureidopropionate => beta-Alanine. 3-Ureidopropionate + H2O <=> beta-Alanine + CO2 + Ammonia (R00905, EC 3.5.1.6). Catalysed by beta-ureidopropionase: TC41_2978.
  Pantetheine => Pantetheine 4'-phosphate. ATP + Pantetheine <=> ADP + Pantetheine 4'-phosphate (R02971, EC 2.7.1.33). Catalysed by type I pantothenate kinase: coaA.
  N-((R)-Pantothenoyl)-L-cysteine => (R)-4'-Phosphopantothenoyl-L-cysteine. ATP + N-((R)-Pantothenoyl)-L-cysteine <=> ADP + (R)-4'-Phosphopantothenoyl-L-cysteine (R04391, EC 2.7.1.33). Catalysed by type I pantothenate kinase: coaA.

The pathway described above: Pantothenate and CoA biosynthesis - Alicyclobacillus acidocaldarius subsp. acidocaldarius Tc-4-1
KEGG pathway aad00770
Class: Metabolism > Metabolism of cofactors and vitamins

## Modules complete in this genome
  Valine/isoleucine biosynthesis, pyruvate => valine / 2-oxobutanoate => isoleucine (M00019)
  Pantothenate biosynthesis, valine/L-aspartate => pantothenate (M00119)
  Coenzyme A biosynthesis, pantothenate => CoA (M00120)
